Path2Models BMID000000140284: Nitrogen metabolism
Organism: Brevundimonas subvibrioides (strain ATCC 15264 / DSM 4735 / LMG 14903 / NBRC 16000 / CB 81)
11 reactions and 22 genes.
The model assigns no subsystems; reactions are grouped by the KEGG pathway of their KEGG reaction, so a group may be only a fragment of its pathway. Arrows are two-way because the pipeline did not curate directions.

reaction | equation | compartment | EC | gene rule | PMID
MNXR32767_i: L-Glutamate:ammonia ligase (ADP-forming) | H(+) + L-glutamine zwitterion + ADP + phosphate <=> NH4(+) + ATP + L-glutamate | intracellular | 6.3.1.2 | Bresu_2550 or MetaCyc_GHJJ_2590_MONOMER | -
MNXR31609_i: L-Glutamate:NADP+ oxidoreductase (transaminating) | H(+) + 2-oxoglutarate + L-glutamine zwitterion + NADPH <=> NADP(+) + 2 L-glutamate | intracellular | 1.4.1.13 | Bresu_3100 or Bresu_3101 or Bresu_0349 or Bresu_2302 | -
MNXR31608_i: L-glutamate:NAD+ oxidoreductase (transaminating) | H(+) + NADH(2-) + 2-oxoglutarate + L-glutamine zwitterion <=> NAD(+) + 2 L-glutamate | intracellular | 1.4.1.14 | Bresu_3100 or Bresu_3101 or Bresu_0349 or Bresu_2302 | -
MNXR32818_i: L-glutamate:NAD+ oxidoreductase (deaminating) | H2O + NAD(+) + L-glutamate <=> H(+) + NADH(2-) + NH4(+) + 2-oxoglutarate | intracellular | 1.4.1.2, 1.4.1.3, 1.4.1.4 | Bresu_0349 or Bresu_2302 or Bresu_3100 or Bresu_3101 or MetaCyc_GHJJ_351_MONOMER | -
MNXR33333_i: L-Glutamate:NADP+ oxidoreductase (deaminating) | H2O + NADP(+) + L-glutamate <=> H(+) + NH4(+) + 2-oxoglutarate + NADPH | intracellular | 1.4.1.13, 1.4.1.2, 1.4.1.3, 1.4.1.4 | Bresu_0349 or Bresu_2302 or Bresu_3100 or Bresu_3101 or MetaCyc_GHJJ_3157_MONOMER | -
MNXR35431_i: L-glutamate:ferredoxin oxidoreductase (transaminating) | 2 H(+) + 2 reduced ferredoxin + 2-oxoglutarate + L-glutamine zwitterion <=> 2 oxidized ferredoxin + 2 L-glutamate | intracellular | 1.4.7.1 | MetaCyc_GHJJ_3158_MONOMER | -
MNXR56267_i: reduced ferredoxin:dinitrogen oxidoreductase (ATP-hydrolysing) | 8 H(+) + 8 reduced ferredoxin + 16 H2O + 16 ATP + dinitrogen <=> 2 NH4(+) + 8 oxidized ferredoxin + 16 ADP + 16 phosphate + H2 | intracellular | 1.18.6.1 | MetaCyc_GHJJ_3102_MONOMER or MetaCyc_GHJJ_3124_MONOMER | -
MNXR14622_i: Nitrile aminohydrolase | 2 H2O + a nitrile <=> NH4(+) + fatty acid anion | intracellular | 3.5.5.1, 3.5.5.2, 3.5.5.5, 3.5.5.7 | MetaCyc_GHJJ_309_MONOMER or MetaCyc_GHJJ_328_MONOMER | -
MNXR6370_i: Carbon-dioxide:ammonia ligase (ADP-forming,carbamate-phosphorylating) | 3 H(+) + carbamoyl phosphate(2-) + 2 ADP + phosphate <=> CO(2) + NH4(+) + H2O + 2 ATP | intracellular | 6.3.4.16 | MetaCyc_GHJJ_1009_MONOMER or MetaCyc_GHJJ_1016_MONOMER or MetaCyc_GHJJ_1599_MONOMER or MetaCyc_GHJJ_2285_MONOMER | -
MNXR2856_i: carbonate hydro-lyase (carbon-dioxide-forming) | H(+) + bicarbonate <=> CO(2) + H2O | intracellular | 1.6.5.4, 4.2.1.1 | Bresu_0390 or Bresu_1087 or MetaCyc_GHJJ_392_MONOMER or MetaCyc_GHJJ_1099_MONOMER | -
MNXR59104_i: ethylnitronate:oxygen 2-oxidoreductase (nitrite-forming) | H(+) + nitrite + H2O + flavin mononucleotide + acetaldehyde <=> FMNH2 + nitroethane + dioxygen | intracellular | 1.13.12.16 | Bresu_1610 | -

Genes: Bresu_3100, Bresu_3101, Bresu_0349, Bresu_2302, MetaCyc_GHJJ_351_MONOMER, Bresu_2550, MetaCyc_GHJJ_2590_MONOMER, Bresu_1610, Bresu_0390, Bresu_1087, MetaCyc_GHJJ_392_MONOMER, MetaCyc_GHJJ_1099_MONOMER, MetaCyc_GHJJ_3157_MONOMER, MetaCyc_GHJJ_309_MONOMER, MetaCyc_GHJJ_328_MONOMER, MetaCyc_GHJJ_1009_MONOMER, MetaCyc_GHJJ_1016_MONOMER, MetaCyc_GHJJ_1599_MONOMER, MetaCyc_GHJJ_2285_MONOMER, MetaCyc_GHJJ_3158_MONOMER, MetaCyc_GHJJ_3102_MONOMER, MetaCyc_GHJJ_3124_MONOMER